One subsystem of 317018.4 (emmamglass/ProbioticsAndWomensHealth), a genome-scale metabolic model of Nesterenkonia sandarakina: 30 reactions and 13 genes.
The model file names no subsystems; reactions are grouped by the subsystem or pathway that their identifiers have in BiGG, VMH, KEGG or MetaCyc, so a group may be only a fragment of its pathway.
Gene identifiers with a prefix, such as bcg:BCG9842_B1741, appear to be sequence matches in KEGG and can belong to other species.

reaction | equation | compartment | EC | gene rule | PMID
Trichloroethanol:NAD+ oxidoreductase | Chloral hydrate + NADH + H+ <=> Trichloroethanol + H2O + NAD | cytosol | 1.1.1.1 | bcg:BCG9842_B1741 or cig:E7741_13810 or cmq:B840_04155 or msm:MSMEG_6616 or msed:E3O41_02550 or rer:RER_26460 or ntm:BTDUT50_02400 or mts:MTES_1651 or hma:pNG7103 | -
glutathione-S-transferase | GSH + 2,3-Epoxyaflatoxin B1 <=> Aflatoxin B1exo-8,9-epoxide-GSH | cytosol | 2.5.1.18 | adn:Alide_0045 or dja:HY57_09920 | -
1,1-Dichloroethylene-Epoxide:Glutathione S-(Chloroepoxyethyl)Transferase [2-(S-Glutathionyl)Acetyl-Chloride-Forming] | 2,2-Dichlorooxirane + GSH <=> 2-(S-Glutathionyl)acetyl chloride + H+ + Cl- | cytosol | 2.5.1.18 | adn:Alide_0045 or dja:HY57_09920 | -
Trichloroethene:Glutathione S-(1,2-Dichlorovinyl)Transferase | TCE + GSH <=> DCVG + H+ + Cl- | cytosol | 2.5.1.18 | adn:Alide_0045 or dja:HY57_09920 | -
2-(S-Glutathionyl)Acetyl-Chloride:Glutathione 2-(S-Glutathionyl)Acetyltransferase | GSH + 2-(S-Glutathionyl)acetyl chloride <=> 2-(S-Glutathionyl)acetyl glutathione + H+ + Cl- | cytosol | 2.5.1.18 | adn:Alide_0045 or dja:HY57_09920 | -
Chloroacetyl-Chloride:Glutathione S-Chloroacetyltransferase | Chloroacetyl chloride + GSH <=> S-(2-Chloroacetyl)glutathione + H+ + Cl- | cytosol | 2.5.1.18 | adn:Alide_0045 or dja:HY57_09920 | -
1-Nitro-5-Hydroxy-6-Glutathionyl-5,6-Dihydronaphthalene Glutathione-Lyase (Epoxide-Forming) | 1-Nitronaphthalene-5,6-oxide + GSH <=> 1-Nitro-5-hydroxy-6-glutathionyl-5,6-dihydronaphthalene | cytosol | 2.5.1.18 | adn:Alide_0045 or dja:HY57_09920 | -
1-Nitro-7-Hydroxy-8-Glutathionyl-7,8-Dihydronaphthalene Glutathione-Lyase (Epoxide-Forming) | 1-Nitronaphthalene-7,8-oxide + GSH <=> 1-Nitro-7-hydroxy-8-glutathionyl-7,8-dihydronaphthalene | cytosol | 2.5.1.18 | adn:Alide_0045 or dja:HY57_09920 | -
2,3-Dihydro-2-S-Glutathionyl-3-Hydroxy Bromobenzene Glutathione-Lyase (Epoxide-Forming) | Bromobenzene-2,3-oxide + GSH <=> 2,3-Dihydro-2-S-glutathionyl-3-hydroxy bromobenzene | cytosol | 2.5.1.18 | adn:Alide_0045 or dja:HY57_09920 | -
(1S)-Hydroxy-(2S)-Glutathionyl-1,2-Dihydronaphthalene Glutathione-Lyase (Epoxide-Forming) | (1S,2R)-Naphthalene epoxide + GSH <=> (1S)-Hydroxy-(2S)-glutathionyl-1,2-dihydronaphthalene | cytosol | 2.5.1.18 | adn:Alide_0045 or dja:HY57_09920 | -
S-(2,2-Dichloro-1-Hydroxy)Ethyl-Glutathione 2,2-Dichloroacetaldehyde-Lyase (Glutathione-Forming) | 2,2-Dichloroacetaldehyde + GSH <=> S-(2,2-Dichloro-1-hydroxy)ethyl glutathione | cytosol | 2.5.1.18 | adn:Alide_0045 or dja:HY57_09920 | -
4,5-Dihydro-4-Hydroxy-5-S-Glutathionyl-Benzo[A]Pyrene Glutathione-Lyase (Epoxide-Forming) | Benzo[a]pyrene-4,5-oxide + GSH <=> 4,5-Dihydro-4-hydroxy-5-S-glutathionyl-benzo[a]pyrene | cytosol | 2.5.1.18 | adn:Alide_0045 or dja:HY57_09920 | -
2-Bromoacetaldehyde:Glutathione S-(Formylmethyl)Transferase | 2-Bromoacetaldehyde + GSH <=> S-(Formylmethyl)glutathione + H+ + HBr | cytosol | 2.5.1.18 | adn:Alide_0045 or dja:HY57_09920 | -
1,2-Dibromoethane:Glutathione Ethylenetransferase | 1,2-Dibromoethane + GSH <=> Glutathione episulfonium ion + H+ + 2 HBr | cytosol | 2.5.1.18 | adn:Alide_0045 or dja:HY57_09920 | -
(1R)-Glutathionyl-(2R)-Hydroxy-1,2-Dihydronaphthalene Glutathione-Lyase (Epoxide-Forming) | GSH + (1S,2R)-Naphthalene epoxide <=> (1R)-Glutathionyl-(2R)-hydroxy-1,2-dihydronaphthalene | cytosol | 2.5.1.18 | adn:Alide_0045 or dja:HY57_09920 | -
3,4-Dihydro-3-Hydroxy-4-S-Glutathionyl Bromobenzene Glutathione-Lyase (Epoxide-Forming) | Bromobenzene-3,4-oxide + GSH <=> 3,4-Dihydro-3-hydroxy-4-S-glutathionyl bromobenzene | cytosol | 2.5.1.18 | adn:Alide_0045 or dja:HY57_09920 | -
1-Nitro-5-Glutathionyl-6-Hydroxy-5,6-Dihydronaphthalene Glutathione-Lyase (Epoxide-Forming) | GSH + 1-Nitronaphthalene-5,6-oxide <=> 1-Nitro-5-glutathionyl-6-hydroxy-5,6-dihydronaphthalene | cytosol | 2.5.1.18 | adn:Alide_0045 or dja:HY57_09920 | -
(1R)-Hydroxy-(2R)-Glutathionyl-1,2-Dihydronaphthalene Glutathione-Lyase (Epoxide-Forming) | (1R,2S)-Naphthalene epoxide + GSH <=> (1R)-Hydroxy-(2R)-glutathionyl-1,2-dihydronaphthalene | cytosol | 2.5.1.18 | adn:Alide_0045 or dja:HY57_09920 | -
1-Nitro-7-Glutathionyl-8-Hydroxy-7,8-Dihydronaphthalene Glutathione-Lyase (Epoxide-Forming) | GSH + 1-Nitronaphthalene-7,8-oxide <=> 1-Nitro-7-glutathionyl-8-hydroxy-7,8-dihydronaphthalene | cytosol | 2.5.1.18 | adn:Alide_0045 or dja:HY57_09920 | -
bromobenzene-3,4-oxide hydrolase | H2O + Bromobenzene-3,4-oxide <=> Bromobenzene-3,4-dihydrodiol | cytosol | 3.3.2.9 | fal:FRAAL1691 | -
(1R,2S)-naphthalene 1,2-oxide hydrolase | H2O + (1R,2S)-Naphthalene epoxide <=> trans-1,2-Dihydronaphthalene-1,2-diol | cytosol | 3.3.2.9 | fal:FRAAL1691 | -
epoxide hydrolase | H2O + 2,3-Epoxyaflatoxin B1 <=> Aflatoxin B1 diol | cytosol | 3.3.2.9 | fal:FRAAL1691 | -
microsomal epoxide hydrolase | 1a,11b-Dihydro-4,9-dimethylbenz[a]anthra[3,4-b]oxirene + H2O <=> trans-3,4-Dihydro-3,4-dihydroxy-7,12-dimethylbenz[a]anthracene | cytosol | 3.3.2.9 | fal:FRAAL1691 | -
(1S,2R)-naphthalene 1,2-oxide hydrolase | H2O + (1S,2R)-Naphthalene epoxide <=> 1,2-Dihydronaphthalene-1,2-diol | cytosol | 3.3.2.9 | fal:FRAAL1691 | -
1,2-Dihydronaphthalene-1,2-diol dehydrogenase | 1,2-Dihydronaphthalene-1,2-diol + NADP => 1,2-Naphthalenediol + NADPH + H+ | cytosol | 1.3.1.20 | ppeo:ABE82_04575 | -
benzo[a]pyrene-7,8-oxide hydrolase | Benzo[a]pyrene-7,8-oxide + H2O <=> Benzo[a]pyrene-cis-7,8-dihydrodiol | cytosol | 3.3.2.9 | fal:FRAAL1691 | -
7,8-dihydro-7-hydroxy-8-S-glutathionyl-benzo[a]pyrene hydrolase | Benzo[a]pyrene-cis-7,8-dihydrodiol + GSH <=> 7,8-Dihydro-7-hydroxy-8-S-glutathionyl-benzo[a]pyrene + H2O | cytosol | 2.5.1.18 | adn:Alide_0045 or dja:HY57_09920 | -
1-nitronaphthalene-5,6-oxide hydrolase | H2O + 1-Nitronaphthalene-5,6-oxide <=> 1,2-Dihydro-5-nitro-1,2-naphthalenediol | cytosol | 3.3.2.9 | fal:FRAAL1691 | -
microsomal epoxide hydrolase | 7,12-Dimethylbenz[a]anthracene 5,6-oxide + H2O <=> trans-5,6-Dihydro-5,6-dihydroxy-7,12-dimethylbenz[a]anthracene | cytosol | 3.3.2.9 | fal:FRAAL1691 | -
bromobenzene-2,3-oxide hydrolase | H2O + Bromobenzene-2,3-oxide <=> Bromobenzene-2,3-dihydrodiol | cytosol | 3.3.2.9 | fal:FRAAL1691 | -

Subsystem: Metabolism of xenobiotics by cytochrome P450